Steroid hormone biosynthesis in Actinomadura chibensis
Subsystem of 392828.3 (emmamglass/ProbioticsAndWomensHealth), a genome-scale metabolic model of Actinomadura chibensis. It holds 13 reactions and 11 genes.
The model file names no subsystems; reactions are grouped by the subsystem or pathway that their identifiers have in BiGG, VMH, KEGG or MetaCyc, so a group may be only a fragment of its pathway.
Identifiers like spkc:KC8_13360 are KEGG genes, often of other species, which seem to stand in for this genome's matching genes.

1. 11-Deoxycortisol delta5-delat4-isomerase, EC 1.1.1.145, 5.3.3.1
   Cortodoxone + NADH + H+ ⇌ 17alpha,21-Dihydroxypregnenolone + NAD  (cytosol)
   Genes: spkc:KC8_13360 or reu:Reut_A1514 or msg:MSMEI_6613 or rcr:NCTC10994_02099 or tcu:Tcur_1249

2. 3Beta-Hydroxyandrost-5-En-17-One:Nad+ 3-Oxidoreductase/Delta5-Delta-4 Isomerase, EC 1.1.1.145, 5.3.3.1
   DHA + NAD ⇌ Androstenedione + NADH + H+  (cytosol)
   Genes: spkc:KC8_13360 or reu:Reut_A1514 or msg:MSMEI_6613 or rcr:NCTC10994_02099 or tcu:Tcur_1249

3. Testosterone delta5-delat4-isomerase, EC 1.1.1.145, 5.3.3.1
   Testosterone + NADH + H+ ⇌ Androstenediol + NAD  (cytosol)
   Genes: spkc:KC8_13360 or reu:Reut_A1514 or msg:MSMEI_6613 or rcr:NCTC10994_02099 or tcu:Tcur_1249

4. 16alpha-Hydroxyandrost-4-ene-3,17-dione delta5-delat4-isomerase, EC 1.1.1.145, 5.3.3.1
   4-Androsten-16alpha-ol-3,17-dione + NADH + H+ ⇌ 16alpha-Hydroxydehydroepiandrosterone + NAD  (cytosol)
   Genes: spkc:KC8_13360 or reu:Reut_A1514 or msg:MSMEI_6613 or rcr:NCTC10994_02099 or tcu:Tcur_1249

5. Pregnenolone:NAD+ 3-oxidoreductase, EC 1.1.1.145, 5.3.3.1
   Pregnenolone + NAD ⇌ Progesterone + NADH + H+  (cytosol)
   Genes: spkc:KC8_13360 or reu:Reut_A1514 or msg:MSMEI_6613 or rcr:NCTC10994_02099 or tcu:Tcur_1249

6. Cortisol delta5-delat4-isomerase, EC 1.1.1.145, 5.3.3.1
   Cortisol + NADH + H+ ⇌ 11beta,17alpha,21-Trihydroxypregnenolone + NAD  (cytosol)
   Genes: spkc:KC8_13360 or reu:Reut_A1514 or msg:MSMEI_6613 or rcr:NCTC10994_02099 or tcu:Tcur_1249

7. 21-Hydroxypregnenolone:NAD+ 3-oxidoreductase, EC 1.1.1.145, 5.3.3.1
   21-Hydroxypregnenolone + NAD ⇌ DOC + NADH + H+  (cytosol)
   Genes: spkc:KC8_13360 or reu:Reut_A1514 or msg:MSMEI_6613 or rcr:NCTC10994_02099 or tcu:Tcur_1249

8. 17alpha-Hydroxypregnenolone:NAD+ 3-oxidoreductase, EC 1.1.1.145, 5.3.3.1
   17alpha-Hydroxypregnenolone + NAD ⇌ 17alpha-Hydroxyprogesterone + NADH + H+  (cytosol)
   Genes: spkc:KC8_13360 or reu:Reut_A1514 or msg:MSMEI_6613 or rcr:NCTC10994_02099 or tcu:Tcur_1249

9. Cortol:NAD+ oxidoreductase, EC 1.1.1.53
   Cortol + NAD ⇌ Urocortisol + NADH + H+  (cytosol)
   Genes: agy:ATC03_16405 or cuu:BKK79_02765 or actw:F7P10_34755

10. Cortolone:NAD+ oxidoreductase, EC 1.1.1.53
   Cortolone + NAD ⇌ Urocortisone + NADH + H+  (cytosol)
   Genes: agy:ATC03_16405 or cuu:BKK79_02765 or actw:F7P10_34755

11. 3Alpha,20Alpha,21-Trihydroxy-5Beta-Pregnane-11-One:Nad+ Oxidoreductase, EC 1.1.1.53
   3alpha,20alpha,21-Trihydroxy-5beta-pregnane-11-one + NAD ⇌ 5beta-Pregnane-3alpha,21-diol-11,20-dione + NADH + H+  (cytosol)
   Genes: agy:ATC03_16405 or cuu:BKK79_02765 or actw:F7P10_34755

12. Pregnanediol:NAD+ oxidoreductase, EC 1.1.1.53
   Diol + NAD ⇌ 3alpha-Hydroxy-5beta-pregnane-20-one + NADH + H+  (cytosol)
   Genes: agy:ATC03_16405 or cuu:BKK79_02765 or actw:F7P10_34755

13. Estrone 3-sulfate sulfohydrolase, EC 3.1.6.1, 3.1.6.2
   Estrone 3-sulfate + H2O → Estrone + Sulfate + H+  (cytosol)
   Genes: phm:PSMK_09670 or vir:X953_15095 or hrr:HZS55_14625

Genes: spkc:KC8_13360, reu:Reut_A1514, msg:MSMEI_6613, rcr:NCTC10994_02099, tcu:Tcur_1249, agy:ATC03_16405, cuu:BKK79_02765, actw:F7P10_34755, phm:PSMK_09670, vir:X953_15095, hrr:HZS55_14625